Citric acid cycle in Escherichia coli PA22
Subsystem of AGORA2 Escherichia coli PA22, a genome-scale metabolic model of Escherichia coli PA22, version 2.01. It holds 23 reactions and 32 genes.

1. aconitase (half-reaction A, Citrate hydro-lyase), EC 4.2.1.3
   Citrate ⇌ cis-Aconitate + Water  (cytosol)
   Genes: ECPA22_RS23635 or (ECPA22_RS16445 and ECPA22_RS16445)
   MetaNetX MNXR443

2. aconitase (half-reaction B, Isocitrate hydro-lyase), EC 4.2.1.3
   cis-Aconitate + Water ⇌ Isocitrate  (cytosol)
   Genes: ECPA22_RS23635 or (ECPA22_RS16445 and ECPA22_RS16445)
   MetaNetX MNXR30609

3. isocitrate dehydrogenase NAD irreversible
   Isocitrate + Nicotinamide adenine dinucleotide → 2-Oxoglutarate + Carbon dioxide + Nicotinamide adenine dinucleotide - reduced  (cytosol)

4. 2-oxoglutarate dehydrogenase, EC 1.2.4.2
   2-Oxoglutarate + proton + Thiamine diphosphate → 3-Carboxy-1-hydroxypropyl-ThPP + Carbon dioxide  (cytosol)
   Genes: 1005497.3.309_13.peg or 1005497.3.3143_12.peg or 1005497.3.3144_11.peg
   MetaNetX MNXR70375

5. 3-Carboxy-1-hydroxypropyl-ThPP:lipoamide, EC 1.2.4.2
   3-Carboxy-1-hydroxypropyl-ThPP + lipoamide ⇌ S-Succinyldihydrolipoamide + Thiamine diphosphate  (cytosol)
   Genes: 1005497.3.309_13.peg or 1005497.3.3143_12.peg or 1005497.3.3144_11.peg
   MetaNetX MNXR79613

6. Isocitrate Dehydrogenase (NADP), EC 1.1.1.42
   Isocitrate + Nicotinamide adenine dinucleotide phosphate → 2-Oxoglutarate + Carbon dioxide + Nicotinamide adenine dinucleotide phosphate - reduced  (cytosol)
   Genes: 1005497.3.1670_7.peg

7. Isocitrate lyase, EC 4.1.3.1
   Isocitrate → glyoxylate + Succinate  (cytosol)
   Genes: 1005497.3.5335_41.peg
   MetaNetX MNXR31733

8. succinate dehydrogenase
   Flavin adenine dinucleotide oxidized + Succinate → Flavin adenine dinucleotide reduced + Fumarate  (cytosol)

9. fumarate reductase, EC 1.3.99.1
   Fumarate + Menaquinol 8 → Menaquinone 8 + Succinate  (cytosol)
   Genes: 1005497.3.5509_26.peg or 1005497.3.5510_24.peg
   MetaNetX MNXR26704

10. succinate dehydrogenase (irreversible) (menaquinone8)
   Menaquinone 8 + Succinate → Fumarate + Menaquinol 8  (cytosol)
   Genes: 1005497.3.3148_33.peg or 1005497.3.3149_29.peg

11. fumarate reductase, EC 1.3.99.1
   2-Demethylmenaquinol 8 + Fumarate → 2-Demethylmenaquinone 8 + Succinate  (cytosol)
   Genes: 1005497.3.5509_26.peg or 1005497.3.5510_24.peg
   MetaNetX MNXR69006

12. succinate dehydrogenase (irreversible), EC 1.3.5.2
   Ubiquinone-8 + Succinate → Fumarate + Ubiquinol-8  (cytosol)
   Genes: 1005497.3.3148_33.peg or 1005497.3.3149_29.peg
   MetaNetX MNXR69008

13. fumarate reductase, EC 1.3.99.1
   Fumarate + Ubiquinol-8 → Ubiquinone-8 + Succinate  (cytosol)

14. succinyl-CoA synthetase (ADP-forming), EC 6.2.1.5
   ATP + Coenzyme A + Succinate ⇌ ADP + hydrogenphosphate + Succinyl-CoA  (cytosol)
   Genes: 1005497.3.3141_20.peg or 1005497.3.3142_21.peg
   MetaNetX MNXR4958

15. succinyl-CoA:enzyme N6-(dihydrolipoyl)lysine S-succinyltransferase, irreversible
   dihydrolipoamide + Succinyl-CoA → S-Succinyldihydrolipoamide + Coenzyme A  (cytosol)
   Genes: 1005497.3.309_13.peg or 1005497.3.3143_12.peg or 1005497.3.3144_11.peg

16. Fumarase, EC 4.2.1.2
   Fumarate + Water ⇌ L-malate  (cytosol)
   Genes: 1005497.3.2337_36.peg or 1005497.3.2338_34.peg or 1005497.3.3137_37.peg or 1005497.3.5478_35.peg or 1005497.3.5495_36.peg
   Rhea 12463; KEGG R01082; MetaNetX MNXR99705

17. (S)-Malate:FAD oxidoreductase, irreversible
   Flavin adenine dinucleotide oxidized + L-malate → Flavin adenine dinucleotide reduced + Oxaloacetate  (cytosol)
   Genes: ECPA22_RS10520

18. Malate Dehydrogenase, EC 1.1.1.299, 1.1.1.37
   L-malate + Nicotinamide adenine dinucleotide ⇌ proton + Nicotinamide adenine dinucleotide - reduced + Oxaloacetate  (cytosol)
   Genes: 1005497.3.1013_38.peg or 1005497.3.4406_38.peg
   Rhea 21435; KEGG R00342; MetaNetX MNXR101439

19. Oxaloacetate synthase, reversible, EC 2.3.3.1, 2.3.3.3, 4.1.3.7
   Citrate + Coenzyme A + proton ⇌ Acetyl-CoA + Water + Oxaloacetate  (cytosol)
   Genes: 1005497.3.3152.peg
   MetaNetX MNXR1298

20. phosphoenolpyruvate carboxykinase, EC 4.1.1.49
   ATP + Oxaloacetate → ADP + Carbon dioxide + Phosphoenolpyruvate  (cytosol)

21. malic enzyme (NAD), EC 1.1.1.38
   L-malate + Nicotinamide adenine dinucleotide → Carbon dioxide + Nicotinamide adenine dinucleotide - reduced + Pyruvate  (cytosol)
   Genes: ECPA22_RS15635
   MetaNetX MNXR3470

22. Citrate Lyase, EC 4.1.3.6
   Citrate → Acetate + Oxaloacetate  (cytosol)
   Genes: ECPA22_RS21030 or ECPA22_RS21035 or ECPA22_RS21025
   Rhea 10763; KEGG R00362; MetaNetX MNXR96731

23. succinate dehyrdogenase, EC 1.3.99.1
   Flavin adenine dinucleotide reduced + Ubiquinone-8 ⇌ Flavin adenine dinucleotide oxidized + Ubiquinol-8  (cytosol)
   Genes: ((ECPA22_RS00325 or ECPA22_RS11265) and (ECPA22_RS11270 or ECPA22_RS00330)) or ECPA22_RS0127160 or ECPA22_RS11260
   MetaNetX MNXR84240